One subsystem of SRR9206200.asm1 (Gibbons-Lab/2021_microbiome_course_data), a genome-scale metabolic model of an organism or community that the file does not name: 5 reactions and 5 genes.
The model file names no subsystems; reactions are grouped by the subsystem or pathway that their identifiers have in BiGG, VMH, KEGG or MetaCyc, so a group may be only a fragment of its pathway.

1. L Alaninylglutamate  LalaLglu  transport via ABC system  periplasm
   L-alanine-L-glutamate [periplasm] + ATP [cytosol] + H2O [cytosol] -> L-alanine-L-glutamate [cytosol] + ADP [cytosol] + H+ [cytosol] + Phosphate [cytosol]
   Genes: k141_46_28

2. Carnosine transport via ABC system  periplasm
   ATP [cytosol] + L-Carnosine [periplasm] + H2O [cytosol] -> ADP [cytosol] + L-Carnosine [cytosol] + H+ [cytosol] + Phosphate [cytosol]
   Genes: k141_46_28

3. Phenylacetaldehyde transport via ABC system  periplasm
   ATP [cytosol] + H2O [cytosol] + Phenylacetaldehyde [periplasm] -> ADP [cytosol] + H+ [cytosol] + Phenylacetaldehyde [cytosol] + Phosphate [cytosol]
   Genes: k141_32_11

4. Urea transport via ABC system (periplasm)
   ATP [cytosol] + H2O [cytosol] + Urea [periplasm] -> ADP [cytosol] + H+ [cytosol] + Phosphate [cytosol] + Urea [cytosol]
   Genes: (k141_18_70 and k141_68_2) or (k141_44_88 and k141_68_2)

5. Pentanesulfonate transport via ABC system  periplasm
   ATP [cytosol] + H2O [cytosol] + Pentanesulfonate [periplasm] -> ADP [cytosol] + H+ [cytosol] + Pentanesulfonate [cytosol] + Phosphate [cytosol]
   Genes: k141_68_2

Genes: k141_46_28, k141_32_11, k141_18_70, k141_68_2, k141_44_88

Subsystem: Transport, ABC system